sucrose biosynthesis I (from photosynthesis) in an organism or community that the file does not name
Subsystem of output_orthofinder_from_IAI1 (PaulineGHG/aucomana), a genome-scale metabolic model of an organism or community that the file does not name. It holds 5 reactions and 8 genes.

- β-D-fructose 1,6-bisphosphate <=> glycerone phosphate + D-glyceraldehyde 3-phosphate in the cytosol. fructose-bisphosphate aldolase, class II, encoded by (LF82_0623) or (LF82_0624).
- D-glyceraldehyde 3-phosphate + phosphate + NAD+ <=> H+ + 3-phospho-D-glyceroyl phosphate + NADH in the cytosol. glyceraldehyde-3-phosphate dehydrogenase C, encoded by (LF82_0801) or (LF82_0802).
- 3-phospho-D-glycerate + ATP <=> 3-phospho-D-glyceroyl phosphate + ADP in the cytosol. phosphoglycerate kinase, encoded by LF82_1630.
- β-D-fructose 1,6-bisphosphate + H2O => phosphate + β-D-fructofuranose 6-phosphate in the cytosol. fructose 1,6-bisphosphatase II, encoded by (LF82_0874) or (LF82_0625).
- D-glucopyranose 6-phosphate <=> β-D-fructofuranose 6-phosphate in the cytosol. glucosephosphate isomerase, encoded by LF82_1629.